Vitamin B6 metabolism - Bradyrhizobium sp. Ash2021
KEGG pathway braa00750
Organism: Bradyrhizobium sp. Ash2021 (Prokaryotes > Bacteria > Alphaproteobacteria > Bradyrhizobium)
The steps and any description are KEGG's general ones. This genome's genes are matched to them by orthology.
Only part of this genome's gene assignments is listed here.
Class: Metabolism > Metabolism of cofactors and vitamins

## Pyridoxal phosphate biosynthesis, erythrose-4P => pyridoxal-P (module M00124, partly present)
(1) D-Erythrose 4-phosphate <=> 4-Phospho-D-erythronate. Reaction R01825.
(2) 4-Phospho-D-erythronate <=> 2-Oxo-3-hydroxy-4-phosphobutanoate. Reaction R04210.
(3) 2-Oxo-3-hydroxy-4-phosphobutanoate <=> O-Phospho-4-hydroxy-L-threonine. O-Phospho-4-hydroxy-L-threonine + 2-Oxoglutarate <=> 2-Oxo-3-hydroxy-4-phosphobutanoate + L-Glutamate (R05085, EC 2.6.1.52). Catalysed by phosphoserine aminotransferase: NL528_10765.
(4) O-Phospho-4-hydroxy-L-threonine => 2-Amino-3-oxo-4-phosphonooxybutyrate. O-Phospho-4-hydroxy-L-threonine + NAD+ <=> 2-Amino-3-oxo-4-phosphonooxybutyrate + NADH + H+ (R05681, EC 1.1.1.262). Catalysed by 4-hydroxythreonine-4-phosphate dehydrogenase: pdxA (NL528_20165), NL528_30640.
(5) 2-Amino-3-oxo-4-phosphonooxybutyrate => 3-Amino-2-oxopropyl phosphate. 2-Amino-3-oxo-4-phosphonooxybutyrate <=> 3-Amino-2-oxopropyl phosphate + CO2 (R07406, EC 1.1.1.262). Catalysed by 4-hydroxythreonine-4-phosphate dehydrogenase: pdxA, NL528_30640.
(6) 3-Amino-2-oxopropyl phosphate => Pyridoxine phosphate. 3-Amino-2-oxopropyl phosphate + 1-Deoxy-D-xylulose 5-phosphate <=> Pyridoxine phosphate + Orthophosphate + 2 H2O (R05838, EC 2.6.99.2). Catalysed by pyridoxine 5-phosphate synthase: NL528_26485.
(7) Pyridoxine phosphate => Pyridoxal phosphate. Pyridoxine phosphate + Oxygen <=> Hydrogen peroxide + Pyridoxal phosphate (R00278, EC 1.4.3.5). Catalysed by pyridoxamine 5'-phosphate oxidase: pdxH (NL528_13680).

## Further reactions
  O-Phospho-4-hydroxy-L-threonine => 4-Hydroxy-L-threonine. O-Phospho-4-hydroxy-L-threonine + H2O <=> 4-Hydroxy-L-threonine + Orthophosphate (R05086, EC 4.2.3.1). Catalysed by threonine synthase: thrC (NL528_05000), NL528_25105.
  Pyridoxal => Pyridoxal phosphate. ATP + Pyridoxal <=> ADP + Pyridoxal phosphate (R00174, EC 2.7.1.35). Catalysed by pyridoxine kinase: pdxY (NL528_20690).
  Pyridoxine <=> Pyridoxal. Pyridoxine + Oxygen <=> Pyridoxal + Hydrogen peroxide (R01711, EC 1.4.3.5). Catalysed by pyridoxamine 5'-phosphate oxidase: pdxH.
  Pyridoxine => Pyridoxine phosphate. ATP + Pyridoxine <=> ADP + Pyridoxine phosphate (R01909, EC 2.7.1.35). Catalysed by pyridoxine kinase: pdxY.
  Pyridoxamine phosphate => Pyridoxal phosphate. Pyridoxamine phosphate + H2O + Oxygen <=> Pyridoxal phosphate + Ammonia + Hydrogen peroxide (R00277, EC 1.4.3.5). Catalysed by pyridoxamine 5'-phosphate oxidase: pdxH.
  Pyridoxamine <=> Pyridoxal. Pyridoxamine + H2O + Oxygen <=> Pyridoxal + Ammonia + Hydrogen peroxide (R01710, EC 1.4.3.5). Catalysed by pyridoxamine 5'-phosphate oxidase: pdxH.
  Pyridoxamine => Pyridoxamine phosphate. ATP + Pyridoxamine <=> ADP + Pyridoxamine phosphate (R02493, EC 2.7.1.35). Catalysed by pyridoxine kinase: pdxY.
